One subsystem of 1150773.3 (emmamglass/PATHGENN), a genome-scale metabolic model of Streptococcus pyogenes JRS4: 6 reactions and 6 genes.
The model file names no subsystems; reactions are grouped by the subsystem or pathway that their identifiers have in BiGG, VMH, KEGG or MetaCyc, so a group may be only a fragment of its pathway.
The model names genes by KEGG entries, such as spa:M6_Spy0088. These are probably homologs, not this organism's own genes.

1. butanal dehydrogenase, EC 1.2.1.10, 1.2.1.57, 1.2.1.87
   Butanal + NAD + CoA <=> Butyryl-CoA + NADH + H+  (cytosol)
   Genes: spa:M6_Spy0088

2. Butanoyl-CoA:acetate CoA-transferase, EC 2.8.3.8
   Acetate + Butyryl-CoA <=> Butyrate + Acetyl-CoA  (cytosol)
   Genes: spa:M6_Spy0168 or spa:M6_Spy1391 or spg:SpyM3_0109 or spa:M6_Spy1392

3. (S,S)-Butane-2,3-diol:NAD+ oxidoreductase, EC 1.1.1.76
   (S,S)-2,3-Butanediol + NAD <=> NADH + H+ + ACTN  (cytosol)
   Genes: spm:spyM18_0709

4. Acetoin:NAD+ oxidoreductase, EC 1.1.1.-, 1.1.1.304, 1.1.1.5
   ACTN + NAD <=> DTYL + NADH + H+  (cytosol)
   Genes: spm:spyM18_0709

5. (R)-Acetoin:NAD+ oxidoreductase, EC 1.1.1.303
   (-)-acetoin + NAD <=> NADH + H+ + DTYL  (cytosol)
   Genes: spm:spyM18_0709

6. (R,R)-Butane-2,3-diol:NAD+ oxidoreductase, EC 1.1.1.4
   BDOH + NAD <=> NADH + H+ + ACTN  (cytosol)
   Genes: spm:spyM18_0709

Genes: spa:M6_Spy0088, spa:M6_Spy0168, spa:M6_Spy1391, spg:SpyM3_0109, spa:M6_Spy1392, spm:spyM18_0709

Subsystem: Butanoate metabolism